One subsystem of EMBL GEMs Paludibacter jiangxiensis NM7, a genome-scale metabolic model of Paludibacter jiangxiensis NM7: 23 reactions and 14 genes.
The model file names no subsystems; reactions are grouped by the subsystem or pathway that their identifiers have in BiGG, VMH, KEGG or MetaCyc, so a group may be only a fragment of its pathway.

reaction | equation | compartment | EC | gene rule | PMID
Calcium / sodium antiporter (1:1) | Calcium [cytosol] + Sodium [periplasm] ⇌ Sodium [cytosol] + Calcium [periplasm] | several | - | - | -
Chloride transport out via proton antiport (2:1) (periplasm) | H+ [cytosol] + 2 Chloride [periplasm] → 2 Chloride [cytosol] + H+ [periplasm] | several | - | WP_068702579.1 | -
Copper transport in via permease (no H+) | Cu2+ [periplasm] → Cu2+ [cytosol] | several | - | WP_068703277.1 | -
Potassium transport in via proton symport (periplasm) | H+ [periplasm] + Potassium [periplasm] → H+ [cytosol] + Potassium [cytosol] | several | - | WP_068702357.1 or WP_068703628.1 or WP_068703899.1 or WP_068703901.1 or WP_068705198.1 | -
Magnesium (Mg+2) ABC transporter (ubtake, periplasm) | ATP [cytosol] + H2O [cytosol] + Magnesium [periplasm] → ADP [cytosol] + H+ [cytosol] + Magnesium [cytosol] + Phosphate [cytosol] | several | 3.6.3.2 | WP_068703378.1 | -
Nitrious oxide transport (diffusion) | Nitrous oxide [periplasm] ⇌ Nitrous oxide [cytosol] | several | - | none (spontaneous) | -
Sodium transport out via proton antiport (cytoplasm to periplasm) | Sodium [cytosol] + H+ [periplasm] → H+ [cytosol] + Sodium [periplasm] | several | - | WP_068701705.1 or WP_068702918.1 | -
Ammonia reversible transport (periplasm) | Ammonium [periplasm] ⇌ Ammonium [cytosol] | several | - | WP_068701685.1 (can also be spontaneous) | -
Nickle (Ni+2) transport out via proton antiport (periplasm) | Nickel [cytosol] + H+ [periplasm] → H+ [cytosol] + Nickel [periplasm] | several | - | WP_068703032.1 | -
NO transport (diffusion) | Nitric oxide [periplasm] ⇌ Nitric oxide [cytosol] | several | - | none (spontaneous) | -
Phosphate reversible transport via symport (periplasm) | H+ [periplasm] + Phosphate [periplasm] ⇌ H+ [cytosol] + Phosphate [cytosol] | several | - | WP_068704385.1 | -
Sulfate transport in via proton symport (periplasm to cytoplasm) | H+ [periplasm] + Sulfate [periplasm] → H+ [cytosol] + Sulfate [cytosol] | several | - | - | -
Cadmium (Cd+2) transport out via proton antiport (periplasm) | Cadmium [cytosol] + H+ [periplasm] → H+ [cytosol] + Cadmium [periplasm] | several | - | WP_068703032.1 | -
Cadmium (+2) transport in via permease (no H+) | Cadmium [periplasm] → Cadmium [cytosol] | several | - | WP_068703277.1 | -
Cobalt (Co+2) transport out via proton antiport (periplasm) | Co2+ [cytosol] + H+ [periplasm] → H+ [cytosol] + Co2+ [periplasm] | several | - | WP_068703032.1 | -
Cobalt transport in via permease (no H+) | Co2+ [periplasm] → Co2+ [cytosol] | several | - | WP_068703277.1 | -
Iron (II) transport via ABC system (periplasm) | ATP [cytosol] + H2O [cytosol] + Fe2+ [periplasm] → ADP [cytosol] + Fe2+ [cytosol] + H+ [cytosol] + Phosphate [cytosol] | several | - | WP_068702632.1 | -
Iron (Fe+2) transport out via proton antiport (periplasm) | Fe2+ [cytosol] + H+ [periplasm] → H+ [cytosol] + Fe2+ [periplasm] | several | - | WP_068703032.1 | -
Iron (+2) transport in via permease (no H+) | Fe2+ [periplasm] → Fe2+ [cytosol] | several | - | WP_068703277.1 | -
Manganese (Mn+2) transport out via proton antiport (periplasm) | Mn2+ [cytosol] + H+ [periplasm] → H+ [cytosol] + Mn2+ [periplasm] | several | - | WP_068703032.1 | -
Manganese transport in via permease (no H+) | Mn2+ [periplasm] → Mn2+ [cytosol] | several | - | WP_068703277.1 | -
Zinc (Zn+2) transport out via proton antiport (periplasm) | Zinc [cytosol] + H+ [periplasm] → H+ [cytosol] + Zinc [periplasm] | several | - | WP_068703032.1 | -
Zinc transport in via permease (no H+) | Zinc [periplasm] → Zinc [cytosol] | several | - | WP_068703277.1 | -

Genes: WP_068703032.1, WP_068703277.1, WP_068702579.1, WP_068702632.1, WP_068702357.1, WP_068703628.1, WP_068703899.1, WP_068703901.1, WP_068705198.1, WP_068703378.1, WP_068701705.1, WP_068702918.1, WP_068701685.1, WP_068704385.1

Subsystem: Inorganic Ion Transport and Metabolism